One subsystem of Automatically generated model for Zebrafish-Muscle-dko - Zebrafish-Muscle-dko (SimonLammmm/ad-pd-retinoid), a genome-scale metabolic model of an organism or community that the file does not name: 6 reactions.
The model file names no subsystems; reactions are grouped by the subsystem or pathway that their identifiers have in BiGG, VMH, KEGG or MetaCyc, so a group may be only a fragment of its pathway.

reaction | equation | compartment | EC | gene rule | PMID
(S)-3-hydroxy-3-methylglutaryl-CoA acetoacetate-lyase (acetyl-CoA-forming) [mitochondria] | Hydroxymethylglutaryl CoA C27H39N7O20P3S -> Acetyl-CoA + Acetoacetate | mitochondrial matrix | 4.1.3.4 | - | -
squalene synthase [endoplasmic reticulum membrane] | NADPH [cytoplasm] + H+ [cytoplasm] + 2 Farnesyl diphosphate [membrane] -> NADP+ [cytoplasm] + 2 Diphosphate [cytoplasm] + Squalene C30H50 [membrane] | several | 2.5.1.21 | - | -
Squalene,hydrogen-donor:oxygen oxidoreductase (2,3-epoxidizing) [endoplasmic reticulum membrane] | NADPH [cytoplasm] + O2 [cytoplasm] + H+ [cytoplasm] + Squalene C30H50 [membrane] -> H2O [cytoplasm] + NADP+ [cytoplasm] + (S)-2,3-Epoxysqualene [membrane] | several | 1.14.99.7 | - | -
C-4 methyl sterol oxidase [endoplasmic reticulum membrane] | NADP+ [endoplasmic reticulum lumen] + O2 [endoplasmic reticulum lumen] + 4-Methylzymosterol intermediate 2 C28H44O [membrane] -> NADPH [endoplasmic reticulum lumen] + CO2 [endoplasmic reticulum lumen] + H+ [endoplasmic reticulum lumen] + zymosterol intermediate 2 [endoplasmic reticulum lumen] | several | - | - | -
C-3 sterol keto reductase (zymosterol) [endoplasmic reticulum membrane] | NADPH [endoplasmic reticulum lumen] + H+ [endoplasmic reticulum lumen] + zymosterol intermediate 2 [endoplasmic reticulum lumen] -> NADP+ [endoplasmic reticulum lumen] + Zymosterol C27H44O [membrane] | several | - | - | -
delta8,24-Cholestadien-3beta-ol delta7-delta8-isomerase [endoplasmic reticulum membrane] | Zymosterol C27H44O -> Chlstol r | membrane | 5.3.3.5 | - | -

Subsystem: Cholesterol metabolism